Model Exported from COBRA Toolbox (emilpaulitz/PCM): MetaCyc:L-ornithine biosynthesis II
Organism: Arabidopsis thaliana
3 reactions and 4 genes.

1. ATP:L-glutamate 5-phosphotransferase (R00239), EC 2.7.2.11
   Adenosine 5-triphosphate + Glutamate + 2 H+, proton -> Adenosine 5-diphosphate + L-gamma-glutamyl  (chloroplast)
   Genes: lcl_NC_052352.1_prot_XP_038886603.1_2370
   Rhea 14877, 14878; KEGG R00239; MetaNetX MNXR100277

2. L-glutamate-5-semialdehyde:NADP+ 5-oxidoreductase (phosphorylating) (R03313), EC 1.2.1.41
   NADPH + L-gamma-glutamyl -> NADP+ + Orthophosphate + H+, proton + L-glutamic  (chloroplast)
   Genes: lcl_NC_052352.1_prot_XP_038886603.1_2370
   Rhea 19541, 19542; KEGG R03313; MetaNetX MNXR99896

3. L-ornithine:2-oxo-acid aminotransferase (R00667), EC 2.6.1.13
   alpha-Ketoglutarate, 2-Oxoglutarate + L-Ornithine + H+, proton <-> Glutamate + L-glutamic  (chloroplast)
   Genes: GRMZM2G119583_T02.CDS or GRMZM2G119583_T01.CDS or GRMZM2G005973_T01.CDS
   Rhea 25160, 25161; KEGG R00667; MetaNetX MNXR102220
   Note: Evidence and GPR from Uniprot or BRENDA